One subsystem of KBase model GCF_000007265.1, a genome-scale metabolic model of Streptococcus agalactiae 2603V/R: 3 reactions and 1 gene.
The model file names no subsystems; reactions are grouped by the subsystem or pathway that their identifiers have in BiGG, VMH, KEGG or MetaCyc, so a group may be only a fragment of its pathway.

- NAD + 3-Hydroxyisobutyrate <=> NADH + H+ + 3-Oxo-2-methylpropanoate in the cytosol. 3-Hydroxy-2-methylpropanoate:NAD+ oxidoreductase (EC 1.1.1.31), encoded by SAG1673.
- NADH + H+ + Dimethylacryloyl-CoA => NAD + Isovaleryl-CoA in the cytosol. acyl-CoA dehydrogenase (isovaleryl-CoA) (EC 1.3.99.10), no gene assigned.
- NAD + 2-Isopropylmalate => NADH + CO2 + 4MOP in the cytosol. 3-isopropylmalate dehydrogenase, no gene assigned.

Subsystem: Valine, leucine, and isoleucine metabolism